# PreQ0 Metabolism (PW494610)

Organism: Escherichia coli IAI39
Category: Metabolic
Propagated by homology from PW001893

## Description
PreQ0 or 7-cyano-7-carbaguanine is biosynthesized by degrading GTP. GTP first interacts with water through a GTP cyclohydrolase resulting in the release of a formate, a hydrogen ion and a 7,8-dihydroneopterin 3'-triphosphate. The latter compound then interacts with water through a 6-carboxy-5,6,7,8-tetrahydropterin synthase resulting in a acetaldehyde, triphosphate, 2 hydrogen ion and 6-carboxy-5,6,7,8-tetrahydropterin. The latter compound then reacts spontaneously with a hydrogen ion resulting in the release of a ammonium molecule and a 7-carboxy-7-deazaguanine. This compound then interacts with ATP and ammonium through 7-cyano-7-deazaguanine synthase resulting in the release of water, phosphate, ADP, hydrogen ion and a 7-cyano-7-carbaguanine. The degradation of 7-cyano-7-deazaguanine can lead to produce a preQ1 or a queuine by reacting with 3 hydrogen ions and 2 NADPH through a 7-cyano-7-deazaguanine reductase. PreQ1 then interacts with a guanine 34 in tRNA through a tRNA-guanine transglycosylase resulting in a release of a guanine and a 7-aminomethyl-7-deazaguanosine 34 in tRNA. This nucleic acid then interacts with SAM through a S-adenosylmethionine tRNA ribosyltransferase-isomerase resulting in a release of a hydrogen ion, L-methionine, adenine and an epoxyqueuosine